SRR9274925.asm1 (Gibbons-Lab/2021_microbiome_course_data): Inorganic Ion Transport and Metabolism
Organism: an organism or community that the file does not name
45 reactions and 41 genes.
The model file names no subsystems; reactions are grouped by the subsystem or pathway that their identifiers have in BiGG, VMH, KEGG or MetaCyc, so a group may be only a fragment of its pathway.

reaction | equation | compartment | EC | gene rule | PMID
CU2abcpp: Copper (Cu+2) ABC transporter (periplasm) | ATP [cytosol] + Copper [cytosol] + H2O [cytosol] → ADP [cytosol] + Copper [periplasm] + H+ [cytosol] + Phosphate [cytosol] | several | 3.6.3.4 | k141_17_5 or k141_19_49 | -
FE2abcpp: Iron (II) transport via ABC system (periplasm) | ATP [cytosol] + Fe2+ [periplasm] + H2O [cytosol] → ADP [cytosol] + Fe2+ [cytosol] + H+ [cytosol] + Phosphate [cytosol] | several | - | k141_30_4 or k141_37_26 | -
FE2t2pp: Iron (II) transport in via proton symport (periplasm) | Fe2+ [periplasm] + H+ [periplasm] → Fe2+ [cytosol] + H+ [cytosol] | several | - | k141_43_115 | -
FE3DCITabcpp: Iron transport from ferric-dicitrate via ABC system (periplasm) | ATP [cytosol] + Fe(III)dicitrate [periplasm] + H2O [cytosol] → ADP [cytosol] + 2 Citrate [cytosol] + Iron (Fe3+) [cytosol] + H+ [cytosol] + Phosphate [cytosol] | several | - | k141_16_22 or k141_17_21 or k141_37_26 | -
FEENTERabcpp: Fe-enterobactin transport via ABC system (periplasm) | ATP [cytosol] + Fe-enterobactin [periplasm] + H2O [cytosol] → ADP [cytosol] + Fe-enterobactin [cytosol] + H+ [cytosol] + Phosphate [cytosol] | several | 3.6.3.34 | k141_37_26 | -
FEENTERR1: Fe-enterobactin reduction (Fe(III)-unloading) | FADH2 + 2 Fe-enterobactin → 2 Enterochelin + FAD + 2 Fe2+ + 2 H+ | cytosol | - | - | -
FEENTERtex: Enterochelin transport (secretion periplasm) | Enterochelin [periplasm] + H+ [periplasm] → Enterochelin [extracellular space] + H+ [cytosol] | several | - | - | -
FEROpp: Ferroxidase | 4 Fe2+ + 4 H+ + O2 → 4 Iron (Fe3+) + 2 H2O | periplasm | 1.16.3.1 | - | -
FE3abcpp: Iron (III) transport via ABC system (periplasm to cytoplasm) | ATP [cytosol] + Iron (Fe3+) [periplasm] + H2O [cytosol] → ADP [cytosol] + Iron (Fe3+) [cytosol] + H+ [cytosol] + Phosphate [cytosol] | several | 3.6.3.30 | k141_17_86 or (k141_11_18 and k141_17_86) | -
H2SO: Hydrogen sulfide oxidation | Hydrogen sulfide + 2 O2 → 2 H+ + Sulfate | cytosol | - | none (spontaneous) | -
HG2abcpp: Mercury (Hg+2) ABC transporter (periplasm) | ATP [cytosol] + H2O [cytosol] + Mercury charged 2 [cytosol] → ADP [cytosol] + H+ [cytosol] + Mercury charged 2 [periplasm] + Phosphate [cytosol] | several | - | k141_19_49 | -
Kabcpp: Potassium ABC transporter (periplasm) | ATP [cytosol] + H2O [cytosol] + Potassium [periplasm] → ADP [cytosol] + H+ [cytosol] + Potassium [cytosol] + Phosphate [cytosol] | several | 3.6.3.10, 3.6.3.12 | k141_19_49 | -
Kt2pp: Potassium transport in via proton symport (periplasm) | H+ [periplasm] + Potassium [periplasm] → H+ [cytosol] + Potassium [cytosol] | several | - | k141_29_25 or k141_33_25 | -
MG2uabcpp: Magnesium (Mg+2) ABC transporter (ubtake, periplasm) | ATP [cytosol] + H2O [cytosol] + Magnesium [periplasm] → ADP [cytosol] + H+ [cytosol] + Magnesium [cytosol] + Phosphate [cytosol] | several | 3.6.3.2 | k141_13_2 or k141_29_21 | -
NAt3_2pp: Sodium proton antiporter (H:NA is 2) (periplasm) | 2 H+ [periplasm] + Sodium [cytosol] → 2 H+ [cytosol] + Sodium [periplasm] | several | - | k141_17_32 | -
NH4tpp: Ammonia reversible transport (periplasm) | Ammonium [periplasm] ⇌ Ammonium [cytosol] | several | - | k141_39_47 (can also be spontaneous) | -
O2tpp: O2 transport via diffusion (periplasm) | O2 [periplasm] ⇌ O2 [cytosol] | several | - | none (spontaneous) | -
PIuabcpp: Phosphate transport via ABC system (uptake, periplasm) | ATP [cytosol] + H2O [cytosol] + Phosphate [periplasm] → ADP [cytosol] + H+ [cytosol] + 2 Phosphate [cytosol] | several | 3.6.3.27 | (k141_12_93 and k141_12_95) or (k141_12_93 and k141_12_94 and k141_12_95) or (k141_12_92 and k141_12_93 and k141_12_94 and k141_12_95) | -
SALCHS4FEabcpp: Salmochelin S4 Fe III transport via ABC system periplasm | ATP [cytosol] + H2O [cytosol] + Salmochelin-S4-Fe-III [periplasm] → ADP [cytosol] + H+ [cytosol] + Phosphate [cytosol] + Salmochelin-S4-Fe-III [cytosol] | several | - | k141_37_26 | -
SALCHS4FER1: Salmochelin S4 Fe III reduction Fe III unloading | FADH2 + 2 Salmochelin-S4-Fe-III → FAD + 2 Fe2+ + 4 H+ + 2 Salmochelin-S4 | cytosol | - | - | -
SALCHS4tex: Salmochelin S4 transport secretion periplasm | H+ [periplasm] + Salmochelin-S4 [periplasm] → H+ [cytosol] + Salmochelin-S4 [extracellular space] | several | - | - | -
SELTt: Selenite transport via diffusion, cytosol | Selenite [extracellular space] ⇌ Selenite [cytosol] | several | - | - | -
SELabcpp: Selenatenate transport via ABC system (periplasm) | ATP [cytosol] + H2O [cytosol] + Selenate [periplasm] → ADP [cytosol] + H+ [cytosol] + Phosphate [cytosol] + Selenate [cytosol] | several | - | k141_16_22 or k141_30_21 or (k141_10_7 and k141_24_117) | -
SELt | Selenate [extracellular space] ⇌ Selenate [cytosol] | several | - | - | -
SELtpp: Selenate transport via proton symport (periplasm) | 2 H+ [periplasm] + Selenate [periplasm] → 2 H+ [cytosol] + Selenate [cytosol] | several | - | (k141_10_7 and k141_24_117) or (k141_10_7 and k141_39_69) | -
SLNTabcpp: Selenite ABC transporter (periplasm) | ATP [cytosol] + H2O [cytosol] + Selenite [periplasm] → ADP [cytosol] + H+ [cytosol] + Phosphate [cytosol] + Selenite [cytosol] | several | - | k141_10_7 and k141_24_117 | -
SLNTtpp: Selenite transport via proton symport (periplasm) | H+ [periplasm] + Selenite [periplasm] → H+ [cytosol] + Selenite [cytosol] | several | - | (k141_10_7 and k141_24_117) or (k141_10_7 and k141_39_69) | -
SULabcpp: Sulfate transport via ABC system (periplasm) | ATP [cytosol] + H2O [cytosol] + Sulfate [periplasm] → ADP [cytosol] + H+ [cytosol] + Phosphate [cytosol] + Sulfate [cytosol] | several | 3.6.3.25 | k141_13_14 or k141_16_22 or k141_24_117 or k141_24_54 or k141_39_69 or (k141_10_7 and k141_24_117) or (k141_10_7 and k141_39_69) | -
TSULabcpp: Thiosulfate transport via ABC system (periplasm) | ATP [cytosol] + H2O [cytosol] + Thiosulfate [periplasm] → ADP [cytosol] + H+ [cytosol] + Phosphate [cytosol] + Thiosulfate [cytosol] | several | 3.6.3.25 | k141_16_22 or k141_24_117 or k141_39_69 or (k141_10_7 and k141_24_117) or (k141_10_7 and k141_39_69) | -
CD2abcpp: Cadmium (Cd+2) ABC transporter (periplasm) | ATP [cytosol] + Cadmium [cytosol] + H2O [cytosol] → ADP [cytosol] + Cadmium [periplasm] + H+ [cytosol] + Phosphate [cytosol] | several | 3.6.3.3, 3.6.3.46 | k141_17_5 or k141_19_49 | -
CD2tpp: Cadmium (+2) transport in via permease (no H+) | Cadmium [periplasm] → Cadmium [cytosol] | several | - | - | -
CD2t3pp: Cadmium (Cd+2) transport out via proton antiport (periplasm) | Cadmium [cytosol] + H+ [periplasm] → Cadmium [periplasm] + H+ [cytosol] | several | - | k141_13_82 | -
CLt3_2pp: Chloride transport out via proton antiport (2:1) (periplasm) | 2 Chloride [cytosol] + H+ [periplasm] → 2 Chloride [periplasm] + H+ [cytosol] | several | - | k141_17_37 | -
CLtipp: Chloride ion transport in via diffusion (periplasm) | Chloride [periplasm] → Chloride [cytosol] | several | - | - | -
COBALT2abcpp: Cobalt (Co+2) ABC transporter (periplasm) | ATP [cytosol] + Co2+ [cytosol] + H2O [cytosol] → ADP [cytosol] + Co2+ [periplasm] + H+ [cytosol] + Phosphate [cytosol] | several | - | k141_17_5 or k141_19_49 or (k141_12_26 and k141_24_138) | -
Cobalt2abcppI: Cobalt II transport via ABC system periplasm I | ATP [cytosol] + Co2+ [periplasm] + H2O [cytosol] → ADP [cytosol] + Co2+ [cytosol] + H+ [cytosol] + Phosphate [cytosol] | several | - | k141_17_21 or k141_24_138 or (k141_12_26 and k141_24_138) | -
COBALT2t3pp: Cobalt (Co+2) transport out via proton antiport (periplasm) | Co2+ [cytosol] + H+ [periplasm] → Co2+ [periplasm] + H+ [cytosol] | several | - | k141_13_82 | -
MN2t3pp: Manganese (Mn+2) transport out via proton antiport (periplasm) | H+ [periplasm] + Manganese [cytosol] → H+ [cytosol] + Manganese [periplasm] | several | - | k141_13_82 | -
MNabc_1: Manganese Mn2 transport via ABC system periplasm | ATP [cytosol] + H2O [cytosol] + Manganese [periplasm] → ADP [cytosol] + H+ [cytosol] + Manganese [cytosol] + Phosphate [cytosol] | several | 3.6.3.35 | k141_20_11 or k141_30_49 or k141_37_26 or (k141_30_48 and k141_30_49) | -
NI2abcpp: Nickle (Ni+2) ABC transporter (periplasm) | ATP [cytosol] + H2O [cytosol] + Nickel [cytosol] → ADP [cytosol] + H+ [cytosol] + Nickel [periplasm] + Phosphate [cytosol] | several | 3.6.3.24 | k141_19_49 or k141_38_26 | -
NI2uabcpp: Nickel transport via ABC system (uptake, periplasm) | ATP [cytosol] + H2O [cytosol] + Nickel [periplasm] → ADP [cytosol] + H+ [cytosol] + Nickel [cytosol] + Phosphate [cytosol] | several | 3.6.3.24 | k141_13_12 or k141_13_2 or k141_24_118 or k141_38_23 or (k141_12_26 and k141_24_138) or (k141_11_18 and k141_13_10 and k141_13_11) or (k141_13_10 and k141_13_62 and k141_43_6) or (k141_11_18 and k141_13_10 and k141_13_11 and k141_43_6) or (k141_13_10 and k141_13_11 and k141_25_39 and k141_38_26) | -
NI2t3pp: Nickle (Ni+2) transport out via proton antiport (periplasm) | H+ [periplasm] + Nickel [cytosol] → H+ [cytosol] + Nickel [periplasm] | several | - | k141_13_82 | -
ZN2abcpp: Zinc (Zn+2) ABC transporter, efflux (periplasm) | ATP [cytosol] + H2O [cytosol] + Zinc [cytosol] → ADP [cytosol] + H+ [cytosol] + Phosphate [cytosol] + Zinc [periplasm] | several | 3.6.3.5 | k141_17_5 or k141_19_49 | -
ZNabcpp: Zinc (Zn+2) transport via ABC system (periplasm) | ATP [cytosol] + H2O [cytosol] + Zinc [periplasm] → ADP [cytosol] + H+ [cytosol] + Phosphate [cytosol] + Zinc [cytosol] | several | 3.6.3.5 | k141_12_26 or k141_30_49 or (k141_30_48 and k141_30_49) | -
ZN2t3pp: Zinc (Zn+2) transport out via proton antiport (periplasm) | H+ [periplasm] + Zinc [cytosol] → H+ [cytosol] + Zinc [periplasm] | several | - | k141_13_82 | -

Genes: k141_17_5, k141_19_49, k141_13_82, k141_17_37, k141_12_26, k141_24_138, k141_17_21, k141_30_4, k141_37_26, k141_43_115, k141_16_22, k141_17_86, k141_11_18, k141_29_25, k141_33_25, k141_13_2, k141_29_21, k141_20_11, k141_30_49, k141_30_48, k141_17_32, k141_39_47, k141_38_26, k141_13_12, k141_24_118, k141_38_23, k141_13_10, k141_13_11, k141_13_62, k141_43_6, k141_25_39, k141_12_93, k141_12_95, k141_12_94, k141_12_92, k141_30_21, k141_10_7, k141_24_117, k141_39_69, k141_13_14, k141_24_54